AGORA2 Salmonella enterica subsp enterica serovar Heidelberg str 41579: Glycolysis/gluconeogenesis
Organism: Salmonella enterica subsp enterica serovar Heidelberg str 41579
38 reactions and 63 genes.

- Water + Salicin 6-phosphate -> 2-(Hydroxymethyl)phenol + D-Glucose 6-phosphate in the cytosol. 6-phospho-beta-glucosidase (EC 3.2.1.86), encoded by WP_001230141.1 or WP_000078782.1 or WP_001270489.1 or SEEH1579_RS44355.
- D-Glucose 6-phosphate <-> beta-D-glucose 6-phosphate in the cytosol. alpha-D-Glucose 6-phosphate ketol-isomerase (EC 5.3.1.9), encoded by WP_000790037.1 or SEEH1579_RS43755.
- beta-D-glucose 6-phosphate <-> D-Fructose 6-phosphate in the cytosol. beta-D-Glucose 6-phosphate ketol-isomerase (EC 5.3.1.9), encoded by SEEH1579_RS43755 or WP_000790037.1.
- ATP + D-Fructose 6-phosphate -> ADP + D-Fructose 1,6-bisphosphate + proton in the cytosol. Phosphofructokinase (EC 2.7.1.11), encoded by 1124937.3.1302_22.peg or 1124937.3.1779_23.peg.
- D-Fructose 1,6-bisphosphate <-> Dihydroxyacetone phosphate + Glyceraldehyde 3-phosphate in the cytosol. Fructose-Bisphosphate Aldolase (EC 4.1.2.13), encoded by 1124937.3.1021_4.peg or 1124937.3.1450_5.peg or 1124937.3.4095_5.peg.
- Dihydroxyacetone phosphate <-> Glyceraldehyde 3-phosphate in the cytosol. Triose-Phosphate Isomerase (EC 5.3.1.1), encoded by 1124937.3.1281_45.peg.
- Glyceraldehyde 3-phosphate + Nicotinamide adenine dinucleotide + hydrogenphosphate <-> 3-Phospho-D-glyceroyl phosphate + proton + Nicotinamide adenine dinucleotide - reduced in the cytosol. Glyceraldehyde-3-Phosphate Dehydrogenase (EC 1.2.1.12, 1.2.1.59), no gene assigned.
- 3-Phospho-D-glyceroyl phosphate + Water -> 3-Phospho-D-glycerate + proton + hydrogenphosphate in the cytosol. Acylphosphatase (EC 3.6.1.7), encoded by SEEH1579_RS28835.
- 3-Phospho-D-glycerate + ATP <-> 3-Phospho-D-glyceroyl phosphate + ADP in the cytosol. Phosphoglycerate Kinase (EC 2.7.2.3), encoded by 1124937.3.4096_30.peg.
- 3-Phospho-D-glyceroyl phosphate <-> 2,3-bisphosphonato-D-glycerate(5-) + proton in the cytosol. Diphosphoglyceromutase (EC 5.4.2.4), encoded by SEEH1579_RS30165 or WP_001103643.1 or SEEH1579_RS39395.
- Glyceraldehyde 3-phosphate + Nicotinamide adenine dinucleotide phosphate + hydrogenphosphate <-> 3-Phospho-D-glyceroyl phosphate + proton + Nicotinamide adenine dinucleotide phosphate - reduced in the cytosol. D-Glyceraldehyde-3-phosphate:NADP+ oxidoreductase(phosphorylating) (EC 1.2.1.13, 1.2.1.59), encoded by 1124937.3.4561_12.peg.
- D-Glycerate 2-phosphate <-> 3-Phospho-D-glycerate in the cytosol. Phosphoglycerate Mutase (EC 5.4.2.1, 5.4.2.11, 5.4.2.12), encoded by 1124937.3.1545_34.peg or 1124937.3.4628_33.peg or 1124937.3.580_33.peg.
- D-Fructose 1,6-bisphosphate + Water -> D-Fructose 6-phosphate + hydrogenphosphate in the cytosol. Fructose-Bisphosphatase (EC 3.1.3.11), encoded by 1124937.3.1277_10.peg or 1124937.3.3747_8.peg.
- D-Glucose 6-phosphate <-> D-Fructose 6-phosphate in the cytosol. Glucose-6-Phosphate Isomerase (EC 5.3.1.9), encoded by 1124937.3.3949_27.peg.
- D-Glucose 1-phosphate <-> D-Glucose 6-phosphate in the cytosol. Phosphoglucomutase (EC 5.4.2.2, 5.4.2.5, 5.4.2.8), encoded by SEEH1579_RS27595.
- Water + Salicin 6-phosphate -> 2-(Hydroxymethyl)phenol + beta-D-glucose 6-phosphate in the cytosol. Salicin 6 phosphate glucohydrolase (EC 3.2.1.86), encoded by (SEEH1579_RS44355 or WP_001230141.1 or WP_000078782.1 or WP_001270489.1) or (SEEH1579_RS44355 or WP_001270489.1 or WP_000078782.1 or WP_001230141.1).
- Arbutin 6-phosphate + Water -> D-Glucose 6-phosphate + Hydroquinone in the cytosol. Arbutin 6-phosphate glucohydrolase (EC 3.2.1.86), encoded by SEEH1579_RS44355 or WP_001270489.1 or WP_000078782.1 or WP_001230141.1.
- Arbutin 6-phosphate + Water -> beta-D-glucose 6-phosphate + Hydroquinone in the cytosol. Arbutin 6-phosphate glucohydrolase (EC 3.2.1.86), encoded by (SEEH1579_RS44355 or WP_001230141.1 or WP_001270489.1 or WP_000078782.1) or (WP_001230141.1 or WP_000078782.1 or WP_001270489.1 or SEEH1579_RS44355).
- Ethanol + Nicotinamide adenine dinucleotide <-> Acetaldehyde + proton + Nicotinamide adenine dinucleotide - reduced in the cytosol. alcohol dehydrogenase (ethanol) (EC 1.1.1.1, 1.1.1.71), encoded by (WP_000864920.1 or SEEH1579_RS38870 or SEEH1579_RS36140 or WP_000152574.1 or SEEH1579_RS46410) or (WP_000152574.1 or SEEH1579_RS46410 or SEEH1579_RS38870 or SEEH1579_RS36140 or WP_000864920.1).
- Acetaldehyde + Water + Nicotinamide adenine dinucleotide -> Acetate + 2 proton + Nicotinamide adenine dinucleotide - reduced in the cytosol. Aldehyde Dehydrogenase (Acetaldehyde, NAD) (EC 1.2.1.3, 1.2.1.5), encoded by SEEH1579_RS44745 or WP_000153505.1 or WP_001097680.1 or WP_000183988.1.
- Acetate + ATP + Coenzyme A -> Acetyl-CoA + AMP + Diphosphate in the cytosol. Acetyl Coenzyme A Synthetase (EC 6.2.1.1), encoded by WP_000083877.1 or SEEH1579_RS43500.
- S-Acetyldihydrolipoamide + Coenzyme A <-> Acetyl-CoA + dihydrolipoamide in the cytosol. pyruvate dehydrogenase (dihydrolipoamide) reversible (EC 2.3.1.12), encoded by SEEH1579_RS45815.
- dihydrolipoamide + Nicotinamide adenine dinucleotide -> proton + lipoamide + Nicotinamide adenine dinucleotide - reduced in the cytosol. pyruvate dehydrogenase (dihydrolipoamide dehydrogenase) (EC 1.8.1.4), encoded by SEEH1579_RS26920 or WP_000972962.1.
- Acetaldehyde + Thiamine diphosphate <-> Hydroxy ethyl Thiamin diphosphate in the cytosol. Thiamin diphosphate carboxylase, encoded by SEEH1579_RS34660 or SEEH1579_RS34660.
- D-Glyceraldehyde + Water + Nicotinamide adenine dinucleotide -> D-glycerate + 2 proton + Nicotinamide adenine dinucleotide - reduced in the cytosol. aldehyde dehydrogenase D glyceraldehyde NAD, encoded by WP_000153505.1 or SEEH1579_RS44745 or WP_000183988.1 or WP_001097680.1.
- 6-Phospho-beta-D-glucosyl-(1,4)-D-glucose + Water -> D-Glucose 6-phosphate + D-glucose in the cytosol. 6-phospho-beta-glucosidase (EC 3.2.1.86), encoded by (WP_001230141.1 or WP_001270489.1 or WP_000078782.1 or SEEH1579_RS44355) or (SEEH1579_RS44355 or WP_001230141.1 or WP_001270489.1 or WP_000078782.1).
- beta D-glucose <-> D-glucose in the cytosol. aldose 1-epimerase (glucose), reversible (EC 5.1.3.3), encoded by (SEEH1579_RS27955 or WP_000555579.1) or SEEH1579_RS27970.
- ATP + D-glucose -> ADP + D-Glucose 6-phosphate + proton in the cytosol. Hexokinase (D-Glucose:ATP) (EC 2.7.1.1, 2.7.1.2), encoded by WP_000170377.1 or SEEH1579_RS34670.
- D-Glycerate 2-phosphate <-> Water + Phosphoenolpyruvate in the cytosol. Enolase (EC 4.2.1.11), encoded by 1124937.3.4846_3.peg.
- ADP + proton + Phosphoenolpyruvate -> ATP + Pyruvate in the cytosol. Pyruvate Kinase (EC 2.7.1.40), encoded by 1124937.3.2143_36.peg or 1124937.3.3212_36.peg.
- L-lactate + Nicotinamide adenine dinucleotide <-> proton + Nicotinamide adenine dinucleotide - reduced + Pyruvate in the cytosol. L-Lactate Dehydrogenase (EC 1.1.1.27), encoded by SEEH1579_RS32455 or SEEH1579_RS32455.
- ATP + Water + Pyruvate -> AMP + 2 proton + Phosphoenolpyruvate + hydrogenphosphate in the cytosol. phosphoenolpyruvate synthase (EC 2.7.9.2), encoded by SEEH1579_RS33565 or WP_000069333.1.
- ATP + D-Fructose 1-phosphate -> ADP + D-Fructose 1,6-bisphosphate + proton in the cytosol. fructose-1-phosphate kinase (EC 2.7.1.56), encoded by ((SEEH1579_RS29670 or WP_000091249.1) and unknown gene) or (SEEH1579_RS27960 or WP_001049365.1).
- D-Glucose 1-phosphate + Water -> D-glucose + hydrogenphosphate in the cytosol. Glucose-1-phosphatase, irreversible, encoded by WP_000965702.1 or SEEH1579_RS28680.
- ATP + D-Glucose 1-phosphate + proton -> ADP alpha-D-glucoside(2-) + Diphosphate in the cytosol. glucose-1-phosphate adenylyltransferase (EC 2.7.7.27), encoded by (WP_000253995.1 or SEEH1579_RS41845) and unknown gene.
- ATP + beta D-glucose -> ADP + beta-D-glucose 6-phosphate + proton in the cytosol. ATPD-glucose 6-phosphotransferase (EC 2.7.1.1), encoded by SEEH1579_RS34670 or WP_000170377.1.
- 3-Phospho-D-erythronate <-> Water + Phosphoenol-4-deoxy-3-tetrulosonate in the cytosol. 3-Phospho-D-erythronate hydro-lyase, encoded by SEEH1579_RS30470 or WP_001255568.1.
- ATP + D-Tagatose 6-phosphate -> ADP + proton + D-Tagatose 1,6-biphosphate in the cytosol. Phosphofructokinase (EC 2.7.1.11), encoded by ((SEEH1579_RS29670 or WP_000091249.1) and unknown gene) or SEEH1579_RS31305 or WP_000988258.1 or (SEEH1579_RS27960 or WP_001049365.1).

Genes: WP_001230141.1, WP_000078782.1, WP_001270489.1, SEEH1579_RS44355, WP_000083877.1, SEEH1579_RS43500, SEEH1579_RS28835, WP_000864920.1, SEEH1579_RS38870, SEEH1579_RS36140, WP_000152574.1, SEEH1579_RS46410, SEEH1579_RS44745, WP_000153505.1, WP_001097680.1, WP_000183988.1, SEEH1579_RS30165, WP_001103643.1, SEEH1579_RS39395, 1124937.3.4846_3.peg, 1124937.3.1021_4.peg, 1124937.3.1450_5.peg, 1124937.3.4095_5.peg, 1124937.3.1277_10.peg, 1124937.3.3747_8.peg, SEEH1579_RS29670, WP_000091249.1, SEEH1579_RS27960, WP_001049365.1, WP_000965702.1, SEEH1579_RS28680, WP_000790037.1, SEEH1579_RS43755, SEEH1579_RS27955, WP_000555579.1, SEEH1579_RS27970, 1124937.3.4561_12.peg, WP_000253995.1, SEEH1579_RS41845, WP_000170377.1, SEEH1579_RS34670, SEEH1579_RS32455, SEEH1579_RS45815, SEEH1579_RS26920, WP_000972962.1, SEEH1579_RS30470, WP_001255568.1, 1124937.3.1302_22.peg, 1124937.3.1779_23.peg, SEEH1579_RS31305, WP_000988258.1, 1124937.3.3949_27.peg, 1124937.3.4096_30.peg, 1124937.3.1545_34.peg, 1124937.3.4628_33.peg, 1124937.3.580_33.peg, SEEH1579_RS27595, SEEH1579_RS33565, WP_000069333.1, 1124937.3.2143_36.peg, 1124937.3.3212_36.peg, SEEH1579_RS34660, 1124937.3.1281_45.peg